# Mycolic acid biosynthesis - Salmonella enterica subsp. enterica serovar Bovismorbificans
KEGG pathway senb00074
Organism: Salmonella enterica subsp. enterica serovar Bovismorbificans (Prokaryotes > Bacteria > Enterobacteria > Salmonella)
Derived from the reference map by orthology, which does not show that the pathway is active here.
Class: Metabolism > Lipid metabolism

## Reactions
- Malonyl-CoA + Acyl-carrier protein => Malonyl-[acyl-carrier protein]. Malonyl-CoA + Acyl-carrier protein <=> CoA + Malonyl-[acyl-carrier protein] (R01626, EC 2.3.1.39). Catalysed by [acyl-carrier-protein] S-malonyltransferase: fabD (BN855_11540).
- Apo-[acyl-carrier protein] => Acyl-carrier protein. CoA + Apo-[acyl-carrier protein] <=> Adenosine 3',5'-bisphosphate + Acyl-carrier protein (R01625, EC 2.7.8.7). Catalysed by holo-[acyl-carrier protein] synthase: acpS (BN855_26670); enterobactin synthetase component D / holo-[acyl-carrier protein] synthase: entD (BN855_5760).

## Other genes on the map
- acpP (BN855_11560): acyl carrier protein [K02078]
- BN855_29210: acyl carrier protein [K02078]
